AGORA2 Bifidobacterium longum subsp longum 35B: Phenylalanine metabolism
Organism: Bifidobacterium longum subsp longum 35B
13 reactions and 22 genes.

1. 3-deoxy-D-arabino-heptulosonate 7-phosphate synthetase (DDPA), EC 4.1.2.15
   D-Erythrose 4-phosphate + H2O + Phosphoenolpyruvate → 2-Dehydro-3-deoxy-D-arabino-heptonate 7-phosphate + phosphate  (cytosol)
   Genes: unknown gene and (HMPREF1314_RS01570 or HMPREF1314_RS01575) and unknown gene

2. 3-dehydroquinate synthase (DHQS), EC 4.2.3.4
   2-Dehydro-3-deoxy-D-arabino-heptonate 7-phosphate → 3-Dehydroquinate + phosphate  (cytosol)
   Genes: WP_007057289.1 or HMPREF1314_RS04395

3. 3-dehydroquinate dehydratase, irreversible (DHQTi), EC 4.2.1.10
   3-Dehydroquinate → 3-Dehydroshikimate + H2O  (cytosol)
   Genes: HMPREF1314_RS04400 or WP_007052141.1

4. shikimate dehydrogenase (SHK3Dr), EC 1.1.1.25
   3-Dehydroshikimate + H+ + NADPH ⇌ NADP+ + Shikimate  (cytosol)
   Genes: HMPREF1314_RS09495 or WP_007056695.1

5. shikimate kinase (SHKK), EC 2.7.1.71
   ATP + Shikimate → ADP + H+ + Shikimate 5-phosphate  (cytosol)
   Genes: 1161904.3.1203_1.peg

6. 3-phosphoshikimate 1-carboxyvinyltransferase (PSCVT), EC 2.5.1.19
   Phosphoenolpyruvate + Shikimate 5-phosphate ⇌ 5-O-(1-Carboxyvinyl)-3-phosphoshikimate + phosphate  (cytosol)
   Genes: 1161904.3.1596_6.peg

7. chorismate synthase (CHORS), EC 4.2.3.5
   5-O-(1-Carboxyvinyl)-3-phosphoshikimate → chorismate + phosphate  (cytosol)
   Genes: 1161904.3.1204_9.peg

8. chorismate mutase (CHORM), EC 5.4.99.5
   chorismate → Prephenate  (cytosol)
   Genes: 1161904.3.1881_10.peg

9. L-arogenate:2-oxoglutarate aminotransferase (LARGNAT), EC 2.6.1.57
   L-Arogenate + Oxaloacetate ⇌ L-aspartate + Prephenate  (cytosol)
   Genes: 1161904.3.1267_21.peg or 1161904.3.2038_20.peg or 1161904.3.649_16_21.peg or 1161904.3.649_16_21.peg or 1161904.3.846_21.peg or 1161904.3.878_21.peg

10. prephenate dehydratase (PPNDH), EC 4.2.1.51
   H+ + Prephenate → CO2 + H2O + keto-phenylpyruvate  (cytosol)
   Genes: 1161904.3.309_13.peg

11. Phenylalanine Transaminase (PHETA1), EC 2.6.1.1, 2.6.1.42, 2.6.1.5, 2.6.1.57, 2.6.1.58, 2.6.1.9
   2-Oxoglutarate + L-phenylalanine ⇌ L-glutamate + keto-phenylpyruvate  (cytosol)
   Genes: 1161904.3.1267_21.peg or 1161904.3.2038_20.peg or 1161904.3.649_16_21.peg or 1161904.3.649_16_21.peg or 1161904.3.846_21.peg or 1161904.3.878_21.peg

12. L-Phenylalanine Carboxy-Lyase (PHYCBOXL), EC 4.1.1.28, 4.1.1.53
   H+ + L-phenylalanine → CO2 + 2-phenylethanamine  (cytosol)
   Genes: HMPREF1314_RS08075 or WP_007056839.1

13. L-Phenylalanine ammonia-lyase (PhAL)
   L-phenylalanine ⇌ trans-Cinnamate + Ammonium  (cytosol)
   Genes: WP_032736464.1 or HMPREF1314_RS03020